One subsystem of SRR9275233.asm1 (Gibbons-Lab/2021_microbiome_course_data), a genome-scale metabolic model of an organism or community that the file does not name: 95 reactions and 3 genes.
The model file names no subsystems; reactions are grouped by the subsystem or pathway that their identifiers have in BiGG, VMH, KEGG or MetaCyc, so a group may be only a fragment of its pathway.

1. 3 Hydroxyacyl ACPCoA Transacylase
   (R)-3-Hydroxyoctanoyl-[acyl-carrier protein] + CoA <-> Acyl carrier protein + (R)-Hydroxyoctanoyl-CoA  (cytosol)

2. 3 hydroxyacyl Coa dehydratase   3R  3 hydroxyoctanoyl CoA
   (R)-Hydroxyoctanoyl-CoA <-> H2O + Trans-Oct-2-enoyl-CoA  (cytosol)
   Genes: k141_155_21

3. R hydroxy acyl CoA thioesterase  C80
   (R)-Hydroxyoctanoyl-CoA + H2O -> 3 hydroxyoctanoic acid + CoA + H+  (cytosol)

4. R 3 Hydroxyacid Acyl CoA Synthetase  C80
   3 hydroxyoctanoic acid + ATP + CoA -> (R)-Hydroxyoctanoyl-CoA + AMP + Diphosphate  (cytosol)
   Genes: k141_82_19

5. 3R  3 Hydroxyacyl CoANADP oxidoreductase, EC 1.1.1.36
   3-Oxooctanoyl-CoA + H+ + NADPH <-> (R)-Hydroxyoctanoyl-CoA + NADP+  (cytosol)
   Genes: k141_213_11

6. R 3 Hydroxyacid Acyl CoA Synthetase  C40
   ATP + (R)-3-Hydroxybutanoate + CoA -> (R)-3-Hydroxybutyryl-CoA + AMP + Diphosphate  (cytosol)
   Genes: k141_82_19

7. 3R  3 Hydroxyacyl CoANADP oxidoreductase, EC 1.1.1.36
   3-Oxodecanoyl-CoA + H+ + NADPH <-> (R)-Hydroxydecanoyl-CoA + NADP+  (cytosol)
   Genes: k141_213_11

8. 3 hydroxyacyl Coa dehydratase   3R  3 hydroxydecanoyl CoA
   (R)-Hydroxydecanoyl-CoA <-> Trans-Dec-2-enoyl-CoA + H2O  (cytosol)
   Genes: k141_155_21

9. R hydroxy acyl CoA thioesterase  C100
   (R)-Hydroxydecanoyl-CoA + H2O -> 3 hydroxydecanoic acid + CoA + H+  (cytosol)

10. R 3 Hydroxyacid Acyl CoA Synthetase  C100
   3 hydroxydecanoic acid + ATP + CoA -> (R)-Hydroxydecanoyl-CoA + AMP + Diphosphate  (cytosol)
   Genes: k141_82_19

11. 3R  3 Hydroxyacyl CoANADP oxidoreductase
   3 oxo 4Z decenoyl CoA + H+ + NADPH <-> 3 Hydroxy 4Z decenoyl CoA + NADP+  (cytosol)
   Genes: k141_213_11

12. 3 hydroxyacyl Coa dehydratase   R  3 hydroxy  4Z  decenyl CoA
   3 Hydroxy 4Z decenoyl CoA <-> 2 trans 4 cis decadienoyl CoA + H2O  (cytosol)
   Genes: k141_155_21

13. R hydroxy phenyl acyl CoA thioesterase  C101
   3 Hydroxy 4Z decenoyl CoA + H2O -> 3 Hydroxy 4Z decenic acid + CoA + H+  (cytosol)

14. R 3 Hydroxyacid Acyl CoA Synthetase  C101
   3 Hydroxy 4Z decenic acid + ATP + CoA -> 3 Hydroxy 4Z decenoyl CoA + AMP + Diphosphate  (cytosol)
   Genes: k141_82_19

15. R  Hydroxyacyl CoANADP oxidoreductase
   3-Oxododecanoyl-CoA + H+ + NADPH <-> (R)-3-Hydroxydodecanoyl-CoA + NADP+  (cytosol)
   Genes: k141_213_11

16. 3 hydroxyacyl Coa dehydratase   3R  3 hydroxydodecanoyl CoA
   (R)-3-Hydroxydodecanoyl-CoA <-> Trans-Dodec-2-enoyl-CoA + H2O  (cytosol)
   Genes: k141_155_21

17. R hydroxy acyl CoA thioesterase  C120
   (R)-3-Hydroxydodecanoyl-CoA + H2O -> 3 Hydroxydodecanoic acid + CoA + H+  (cytosol)

18. R 3 Hydroxyacid Acyl CoA Synthetase  C120
   3 Hydroxydodecanoic acid + ATP + CoA -> (R)-3-Hydroxydodecanoyl-CoA + AMP + Diphosphate  (cytosol)
   Genes: k141_82_19

19. R  Hydroxyacyl CoANADP oxidoreductase
   3 oxo 5Z dodedecenyl CoA + H+ + NADPH <-> (R)-Hydroxydodecanoyl-5-en-CoA + NADP+  (cytosol)
   Genes: k141_213_11

20. 3 hydroxyacyl Coa dehydratase   3R  3 hydroxy  5Z  dodedecenyl CoA
   (R)-Hydroxydodecanoyl-5-en-CoA <-> Trans cis dodedeca 2 5 dienoyl CoA + H2O  (cytosol)
   Genes: k141_155_21

21. R hydroxy acyl CoA thioesterase  C121
   (R)-Hydroxydodecanoyl-5-en-CoA + H2O -> 3 Hydroxydodecanoic 5 en acid + CoA + H+  (cytosol)

22. R 3 Hydroxyacid Acyl CoA Synthetase  C121
   3 Hydroxydodecanoic 5 en acid + ATP + CoA -> (R)-Hydroxydodecanoyl-5-en-CoA + AMP + Diphosphate  (cytosol)
   Genes: k141_82_19

23. R  Hydroxyacyl CoANADP oxidoreductase
   3 oxo 6Z dodedecenyl CoA + H+ + NADPH <-> 3 hydroxy 6Z dodedecenyl CoA + NADP+  (cytosol)
   Genes: k141_213_11

24. 3 hydroxyacyl Coa dehydratase   R  3 hydroxy  6Z  dodedecenyl CoA
   3 hydroxy 6Z dodedecenyl CoA <-> Trans cis dodedec 2 6 dienoyl CoA + H2O  (cytosol)
   Genes: k141_155_21

25. R hydroxy acyl CoA thioesterase  C121d6
   3 hydroxy 6Z dodedecenyl CoA + H2O -> 3 Hydroxydodecanoic 6 en acid + CoA + H+  (cytosol)

26. R 3 Hydroxyacid Acyl CoA Synthetase  C121d6
   3 Hydroxydodecanoic 6 en acid + ATP + CoA -> 3 hydroxy 6Z dodedecenyl CoA + AMP + Diphosphate  (cytosol)
   Genes: k141_82_19

27. 3R  3 Hydroxyacyl CoANADP oxidoreductase, EC 1.1.1.36
   3-Oxotetradecanoyl-CoA + H+ + NADPH <-> (R)-3-hydroxytetradecanoyl-coa + NADP+  (cytosol)
   Genes: k141_213_11

28. 3 hydroxyacyl Coa dehydratase   3R  3 hydroxytetradecanoyl CoA
   (R)-3-hydroxytetradecanoyl-coa <-> H2O + Trans-Tetradec-2-enoyl-CoA  (cytosol)
   Genes: k141_155_21

29. R hydroxy acyl CoA thioesterase  C140
   (R)-3-hydroxytetradecanoyl-coa + H2O -> 3 Hydroxytetradecanoic acid + CoA + H+  (cytosol)

30. R 3 Hydroxyacid Acyl CoA Synthetase  C140
   3 Hydroxytetradecanoic acid + ATP + CoA -> (R)-3-hydroxytetradecanoyl-coa + AMP + Diphosphate  (cytosol)
   Genes: k141_82_19

31. R  Hydroxyacyl CoANADP oxidoreductase
   3 oxo 5Z tetradecenyl CoA + H+ + NADPH <-> 3 hydroxy 5Z tetradecenyl CoA + NADP+  (cytosol)
   Genes: k141_213_11

32. 3 hydroxyacyl Coa dehydratase   3R  3 hydroxy  5Z  tetradecenyl CoA
   3 hydroxy 5Z tetradecenyl CoA <-> H2O + Trans cis tetradeca 2 5 dienoyl CoA  (cytosol)
   Genes: k141_155_21

33. R hydroxy acyl CoA thioesterase  C141
   3 hydroxy 5Z tetradecenyl CoA + H2O -> 3 hydroxy 5Z tetradecenic acid + CoA + H+  (cytosol)

34. R 3 Hydroxyacid Acyl CoA Synthetase  C141
   3 hydroxy 5Z tetradecenic acid + ATP + CoA -> 3 hydroxy 5Z tetradecenyl CoA + AMP + Diphosphate  (cytosol)
   Genes: k141_82_19

35. R  Hydroxyacyl CoANADP oxidoreductase
   3 oxo 7Z tetradecenyl CoA + H+ + NADPH <-> (R)-3-hydroxy-cis-myristol-7-eoyl-CoA + NADP+  (cytosol)
   Genes: k141_213_11

36. 3 hydroxyacyl Coa dehydratase   3R  3 hydroxy  7Z  tetradecenyl CoA
   (R)-3-hydroxy-cis-myristol-7-eoyl-CoA <-> H2O + Trans cis tetradeca 2 7 dienoyl CoA  (cytosol)
   Genes: k141_155_21

37. R hydroxy acyl CoA thioesterase  C141
   (R)-3-hydroxy-cis-myristol-7-eoyl-CoA + H2O -> 3 hydroxy cis myristol 7 en + CoA + H+  (cytosol)

38. R 3 Hydroxyacid Acyl CoA Synthetase  C141
   3 hydroxy cis myristol 7 en + ATP + CoA -> (R)-3-hydroxy-cis-myristol-7-eoyl-CoA + AMP + Diphosphate  (cytosol)
   Genes: k141_82_19

39. R  Hydroxyacyl CoANADP oxidoreductase
   3 oxo 5Z 8Z tetradec dienyl CoA + H+ + NADPH <-> 3 hydroxy 5Z 8Z tetradecedienyl CoA + NADP+  (cytosol)
   Genes: k141_213_11

40. 3 hydroxyacyl Coa dehydratase   3R  3 hydroxy 5Z 8Z  tetradecedienyl CoA
   3 hydroxy 5Z 8Z tetradecedienyl CoA <-> H2O + Trans cis cis tetradec 2 5 8 trienoyl CoA  (cytosol)
   Genes: k141_155_21

41. R hydroxy acyl CoA thioesterase  C142
   3 hydroxy 5Z 8Z tetradecedienyl CoA + H2O -> 3 hydroxy 5Z 8Z tetradecedienic acid + CoA + H+  (cytosol)

42. R 3 Hydroxyacid Acyl CoA Synthetase  C142
   3 hydroxy 5Z 8Z tetradecedienic acid + ATP + CoA -> 3 hydroxy 5Z 8Z tetradecedienyl CoA + AMP + Diphosphate  (cytosol)
   Genes: k141_82_19

43. 3R  3 Hydroxyacyl CoANADP oxidoreductase, EC 1.1.1.36
   3-Oxohexanoyl-CoA + H+ + NADPH <-> (R)-Hydroxyhexanoyl-CoA + NADP+  (cytosol)
   Genes: k141_213_11

44. 3 hydroxyacyl Coa dehydratase   3R  3 hydroxyhexanoyl CoA
   (R)-Hydroxyhexanoyl-CoA <-> H2O + Trans-Hex-2-enoyl-CoA  (cytosol)
   Genes: k141_155_21

45. R hydroxy acyl CoA thioesterase  C60
   (R)-Hydroxyhexanoyl-CoA + H2O -> 3 hydroxyhexanoic acid + CoA + H+  (cytosol)

46. R 3 Hydroxyacid Acyl CoA Synthetase  C60
   3 hydroxyhexanoic acid + ATP + CoA -> (R)-Hydroxyhexanoyl-CoA + AMP + Diphosphate  (cytosol)
   Genes: k141_82_19

47. 3R  3 Hydroxyacyl CoANADP oxidoreductase
   3 oxoheptanoyl CoA + H+ + NADPH <-> 3 Hydroxyheptanoyl CoA + NADP+  (cytosol)
   Genes: k141_213_11

48. 3 hydroxyacyl Coa dehydratase   3R  3 hydroxyheptanoyl CoA
   3 Hydroxyheptanoyl CoA <-> H2O + Hep 2 enoyl CoA  (cytosol)
   Genes: k141_155_21

49. R hydroxy acyl CoA thioesterase  C70
   3 Hydroxyheptanoyl CoA + H2O -> 3 hydroxyheptanoic acid + CoA + H+  (cytosol)

50. R 3 Hydroxyacid Acyl CoA Synthetase  C70
   3 hydroxyheptanoic acid + ATP + CoA -> 3 Hydroxyheptanoyl CoA + AMP + Diphosphate  (cytosol)
   Genes: k141_82_19

51. 3R  3 Hydroxyacyl CoANADP oxidoreductase
   3 Oxononanoyl CoA + H+ + NADPH <-> 3 Hydroxynonanoyl CoA + NADP+  (cytosol)
   Genes: k141_213_11

52. 3 hydroxyacyl Coa dehydratase   3R  3 hydroxynonanoyl CoA
   3 Hydroxynonanoyl CoA <-> H2O + Nona 2 enoyl CoA  (cytosol)
   Genes: k141_155_21

53. R hydroxy acyl CoA thioesterase  C90
   3 Hydroxynonanoyl CoA + H2O -> 3 hydroxynonanoic acid + CoA + H+  (cytosol)

54. R 3 Hydroxyacid Acyl CoA Synthetase  C90
   3 hydroxynonanoic acid + ATP + CoA -> 3 Hydroxynonanoyl CoA + AMP + Diphosphate  (cytosol)
   Genes: k141_82_19

55. R  Hydroxyacyl CoANADP oxidoreductase
   3 Oxophenyldecanoyl CoA + H+ + NADPH <-> 3 Hydroxyphenyldecanoyl CoA + NADP+  (cytosol)
   Genes: k141_213_11

56. 3 hydroxyacyl Coa dehydratase   3R  3 hydroxyphenyldecanoyl CoA
   3 Hydroxyphenyldecanoyl CoA <-> H2O + Phenyl deca 2 enoyl CoA  (cytosol)
   Genes: k141_155_21

57. R hydroxy phenyl acyl CoA thioesterase  Phenyl C100
   3 Hydroxyphenyldecanoyl CoA + H2O -> 3 Hydroxy 10 phenyldecanoic acid + CoA + H+  (cytosol)

58. R 3 Hydroxyacid Acyl CoA Synthetase  Phenyl C100
   3 Hydroxy 10 phenyldecanoic acid + ATP + CoA -> 3 Hydroxyphenyldecanoyl CoA + AMP + Diphosphate  (cytosol)
   Genes: k141_82_19

59. R  Hydroxyacyl CoANADP oxidoreductase
   3 Oxophenylbutanoyl CoA + H+ + NADPH <-> 3 Hydroxyphenylbutanoyl CoA + NADP+  (cytosol)
   Genes: k141_213_11

60. 3 hydroxyacyl Coa dehydratase   3R  3 hydroxyphenylbutanoyl CoA
   3 Hydroxyphenylbutanoyl CoA <-> H2O + 4 Phenyl but 2 enoyl CoA  (cytosol)
   Genes: k141_155_21

61. R hydroxy phenyl acyl CoA thioesterase  Phenyl C40
   3 Hydroxyphenylbutanoyl CoA + H2O -> 3 Hydroxyphenylbutanoic acid + CoA + H+  (cytosol)

62. R 3 Hydroxyacid Acyl CoA Synthetase  Phenyl C40
   3 Hydroxyphenylbutanoic acid + ATP + CoA -> 3 Hydroxyphenylbutanoyl CoA + AMP + Diphosphate  (cytosol)
   Genes: k141_82_19

63. R  Hydroxyacyl CoANADP oxidoreductase
   3 Oxophenylpentanoyl CoA + H+ + NADPH <-> 3 Hydroxyphenylpentanoyl CoA + NADP+  (cytosol)
   Genes: k141_213_11

64. 3 hydroxyacyl Coa dehydratase   3R  3 hydroxyphenylpentanoyl CoA
   3 Hydroxyphenylpentanoyl CoA <-> H2O + Phenyl pent 2 enoyl CoA  (cytosol)
   Genes: k141_155_21

65. R hydroxy phenyl acyl CoA thioesterase  Phenyl C50
   3 Hydroxyphenylpentanoyl CoA + H2O -> 3 Hydroxy 5 phenylpentanoic acic + CoA + H+  (cytosol)

66. R 3 Hydroxyacid Acyl CoA Synthetase  Phenyl C50
   3 Hydroxy 5 phenylpentanoic acic + ATP + CoA -> 3 Hydroxyphenylpentanoyl CoA + AMP + Diphosphate  (cytosol)
   Genes: k141_82_19

67. R  Hydroxyacyl CoANADP oxidoreductase
   3 Oxophenylhexanoyl CoA + H+ + NADPH <-> 3 Hydroxyphenylhexanoyl CoA + NADP+  (cytosol)
   Genes: k141_213_11

68. 3 hydroxyacyl Coa dehydratase   3R  3 hydroxyphenylhexanoyl CoA
   3 Hydroxyphenylhexanoyl CoA <-> H2O + Phenyl hexa 2 enoyl CoA  (cytosol)
   Genes: k141_155_21

69. R hydroxy phenyl acyl CoA thioesterase  Phenyl C60
   3 Hydroxyphenylhexanoyl CoA + H2O -> 3 Hydroxy 6 phenylhexanoic acid + CoA + H+  (cytosol)

70. R 3 Hydroxyacid Acyl CoA Synthetase  Phenyl C60
   3 Hydroxy 6 phenylhexanoic acid + ATP + CoA -> 3 Hydroxyphenylhexanoyl CoA + AMP + Diphosphate  (cytosol)
   Genes: k141_82_19

71. R  Hydroxyacyl CoANADP oxidoreductase
   3 Oxophenylheptanoyl CoA + H+ + NADPH <-> 3 Hydroxyphenylheptanoyl CoA + NADP+  (cytosol)
   Genes: k141_213_11

72. 3 hydroxyacyl Coa dehydratase   3R  3 hydroxyphenylheptanoyl CoA
   3 Hydroxyphenylheptanoyl CoA <-> H2O + Phenyl hepta 2 enoyl CoA  (cytosol)
   Genes: k141_155_21

73. R hydroxy phenyl acyl CoA thioesterase  Phenyl C70
   3 Hydroxyphenylheptanoyl CoA + H2O -> 3 Hydroxy 7 phenylheptanoic acid + CoA + H+  (cytosol)

74. R 3 Hydroxyacid Acyl CoA Synthetase  Phenyl C70
   3 Hydroxy 7 phenylheptanoic acid + ATP + CoA -> 3 Hydroxyphenylheptanoyl CoA + AMP + Diphosphate  (cytosol)
   Genes: k141_82_19

75. R  Hydroxyacyl CoANADP oxidoreductase
   3 Oxophenyloctanoyl CoA + H+ + NADPH <-> 3 Hydroxyphenyloctanoyl CoA + NADP+  (cytosol)
   Genes: k141_213_11

76. 3 hydroxyacyl Coa dehydratase   3R  3 hydroxyphenyloctanoyl CoA
   3 Hydroxyphenyloctanoyl CoA <-> H2O + Phenyl octa 2 enoyl CoA  (cytosol)
   Genes: k141_155_21

77. R hydroxy phenyl acyl CoA thioesterase  Phenyl C80
   3 Hydroxyphenyloctanoyl CoA + H2O -> 3 Hydroxy 8 phenyloctanoic acid + CoA + H+  (cytosol)

78. R 3 Hydroxyacid Acyl CoA Synthetase  Phenyl C80
   3 Hydroxy 8 phenyloctanoic acid + ATP + CoA -> 3 Hydroxyphenyloctanoyl CoA + AMP + Diphosphate  (cytosol)
   Genes: k141_82_19

79. R  Hydroxyacyl CoANADP oxidoreductase
   3 Oxophenylnonanoyl CoA + H+ + NADPH <-> 3 Hydroxyphenylnonanoyl CoA + NADP+  (cytosol)
   Genes: k141_213_11

80. 3 hydroxyacyl Coa dehydratase   3R  3 hydroxyphenylnonanoyl CoA
   3 Hydroxyphenylnonanoyl CoA <-> H2O + Phenyl nona 2 enoyl CoA  (cytosol)
   Genes: k141_155_21

81. R hydroxy phenyl acyl CoA thioesterase  Phenyl C90
   3 Hydroxyphenylnonanoyl CoA + H2O -> 3 Hydroxy 9 phenylnonanoic acid + CoA + H+  (cytosol)

82. R 3 Hydroxyacid Acyl CoA Synthetase  Phenyl C90
   3 Hydroxy 9 phenylnonanoic acid + ATP + CoA -> 3 Hydroxyphenylnonanoyl CoA + AMP + Diphosphate  (cytosol)
   Genes: k141_82_19

83. R  Hydroxyacyl CoANADP oxidoreductase
   3 Oxo 6 acetylthiohexanoyl CoA + H+ + NADPH <-> 3 Hydroxy 6 acetylthiohexanoyl CoA + NADP+  (cytosol)
   Genes: k141_213_11

84. 3 hydroxyacyl Coa dehydratase   3R  3 hydroxy 6 acetylthiohexanoyl CoA
   3 Hydroxy 6 acetylthiohexanoyl CoA <-> 6 acetylthiohex 2 enoyl CoA + H2O  (cytosol)
   Genes: k141_155_21

85. R hydroxy acetylthio acyl CoA thioesterase  Acetylthio C60
   3 Hydroxy 6 acetylthiohexanoyl CoA + H2O -> 3 Hydroxy 6acetylthiohexanoic acid + CoA + H+  (cytosol)

86. R 3 Hydroxyacid Acyl CoA Synthetase  Acetylthio C60
   3 Hydroxy 6acetylthiohexanoic acid + ATP + CoA -> 3 Hydroxy 6 acetylthiohexanoyl CoA + AMP + Diphosphate  (cytosol)
   Genes: k141_82_19

87. R 3 Hydroxyacid Acyl CoA Synthetase  C160
   3 Hydroxyhexadecanoic acid + ATP + CoA -> 3 Hydroxyhexadecanoyl CoA + AMP + Diphosphate  (cytosol)
   Genes: k141_82_19

88. 3 hydroxyacyl Coa dehydratase   3R  3 hydroxyhexadecanoyl CoA
   3 Hydroxyhexadecanoyl CoA <-> H2O + Trans-Hexadec-2-enoyl-CoA  (cytosol)
   Genes: k141_155_21

89. R hydroxy acyl CoA thioesterase  C160
   3 Hydroxyhexadecanoyl CoA + H2O -> 3 Hydroxyhexadecanoic acid + CoA + H+  (cytosol)

90. R 3 Hydroxyacid Acyl CoA Synthetase  C50
   3 Hydroxypentanoic acid + ATP + CoA -> 3 Hydroxpypentoyl CoA + AMP + Diphosphate  (cytosol)
   Genes: k141_82_19

91. 3 hydroxyacyl Coa dehydratase   3R  3 hydroxypentanoyl CoA
   3 Hydroxpypentoyl CoA <-> H2O + Pent-2-enoyl-CoA  (cytosol)
   Genes: k141_155_21

92. R hydroxy acyl CoA thioesterase  C50
   3 Hydroxpypentoyl CoA + H2O -> 3 Hydroxypentanoic acid + CoA + H+  (cytosol)

93. R 3 Hydroxyacid Acyl CoA Synthetase  Acetylthio C40
   3 Hydroxy 4 acetylthiobutanoic acid + ATP + CoA -> 3 Hydroxy 4 acetylthiobutanyl CoA + AMP + Diphosphate  (cytosol)
   Genes: k141_82_19

94. 3 hydroxyacyl Coa dehydratase   3R  3 hydroxy 4 acetylthiobutanoyl CoA
   3 Hydroxy 4 acetylthiobutanyl CoA <-> 4 acetylthiobut 2 enoyl CoA + H2O  (cytosol)
   Genes: k141_155_21

95. R hydroxy acetylthio acyl CoA thioesterase  Acetylthio C40
   3 Hydroxy 4 acetylthiobutanyl CoA + H2O -> 3 Hydroxy 4 acetylthiobutanoic acid + CoA + H+  (cytosol)

Subsystem: PHAs Metabolism